Glycerophospholipid metabolism in an organism or community that the file does not name
Subsystem of Recon2.2_FBC_gene_names_fixed (PhysiCelldFBA/dfba_sbml_models), a genome-scale metabolic model of an organism or community that the file does not name. It holds 60 reactions and 66 genes.
The model file names no subsystems; reactions are grouped by the subsystem or pathway that their identifiers have in BiGG, VMH, KEGG or MetaCyc, so a group may be only a fragment of its pathway.

1. Acetylcholinesterase, EC 3.1.1.7, 3.1.1.8
   acetylcholine + H2O → acetate + choline + H+  (extracellular space)
   Genes: HGNC_108

2. Choline O-acetyltransferase, EC 2.3.1.6
   acetyl-CoA(4-) + choline ⇌ acetylcholine + coenzyme A(4-)  (nucleus)
   Genes: HGNC_1912

3. choline-phosphate cytidylyltransferase, EC 2.7.7.15
   CTP(4-) + H+ + N-Trimethyl-2-aminoethylphosphonate → CMP-N-trimethyl-2-aminoethylphosphonate + diphosphate(3-)  (cytoplasm)
   Genes: HGNC_8754 or HGNC_8755

4. Diacylglycerol phosphate kinase (homo sapiens)
   ATP(4-) + diglyceride ⇌ ADP(3-) + H+ + phosphatidate(2-)  (cytoplasm)
   Genes: HGNC_2849 or HGNC_2850 or HGNC_2851 or HGNC_2852 or HGNC_2853 or HGNC_2854 or HGNC_2855 or HGNC_2856 or HGNC_2857

5. phosphatidate cytidylyltransferase
   CTP(4-) + H+ + phosphatidate(2-) → CDP-diacylglycerol(2-) + diphosphate(3-)  (cytoplasm)
   Genes: HGNC_1800 or HGNC_1801

6. phosphatidylinositol synthase (Homo sapiens)
   CDP-diacylglycerol(2-) + myo-inositol ⇌ CMP(2-) + H+ + 1-phosphatidyl-1D-myo-inositol(1-)  (cytoplasm)
   Genes: HGNC_1769

7. phosphatidylinositol 4-kinase
   ATP(4-) + 1-phosphatidyl-1D-myo-inositol(1-) → ADP(3-) + H+ + 1-phosphatidyl-1D-myo-inositol 4-phosphate(3-)  (cytoplasm)
   Genes: HGNC_30031 or HGNC_8983 or HGNC_8984

8. phosphatidylinositol 4-phosphate 5-kinase
   ATP(4-) + 4 H+ + 1-phosphatidyl-1D-myo-inositol 4-phosphate(3-) → ADP(3-) + 1-phosphatidyl-1D-myo-inositol 4,5-bisphosphate  (cytoplasm)
   Genes: HGNC_23785 or HGNC_23785 or HGNC_8994 or HGNC_8996 or HGNC_8995 or HGNC_23785

9. cardiolipin synthase (homo sapiens)
   CDP-diacylglycerol(2-) + H+ + phosphatidylglycerol(1-) → cardiolipin + CMP(2-)  (cytoplasm)
   Genes: HGNC_16148

10. phosphatidyl-CMP: glycerophosphate phosphatidyltransferase
   CDP-diacylglycerol(2-) + sn-glycerol 3-phosphate(2-) + 2 H+ → CMP(2-) + phosphatidylglycerol phosphate  (cytoplasm)
   Genes: HGNC_30029

11. Phosphatidylglycerol phosphate phosphatase (homo sapiens)
   H2O + phosphatidylglycerol phosphate → 3 H+ + phosphatidylglycerol(1-) + phosphate  (cytoplasm)
   Genes: HGNC_26965

12. RE3301
   H2O + phosphatidyl-L-serine(1-) ⇌ H+ + phosphatidate(2-) + L-serine  (cytoplasm)
   Genes: HGNC_9068

13. Phosphatidylserine synthase homo sapiens
   phosphatidylcholine + L-serine ⇌ choline + phosphatidyl-L-serine(1-)  (cytoplasm)
   Genes: HGNC_9587

14. Choline O-acetyltransferase, EC 2.3.1.6
   acetyl-CoA(4-) + choline ⇌ acetylcholine + coenzyme A(4-)  (cytoplasm)
   Genes: HGNC_1912

15. Choline kinase, EC 2.7.1.32
   ATP(4-) + choline → ADP(3-) + choline phosphate(1-) + H+  (cytoplasm)
   Genes: HGNC_1937 or HGNC_1938

16. choline phosphate phosphatase, EC 3.1.3.75
   choline phosphate(1-) + H2O → choline + phosphate  (cytoplasm)
   Genes: HGNC_16815

17. choline phosphate cytididyltransferase, EC 2.7.7.15
   choline phosphate(1-) + CTP(4-) + H+ → CDP-choline + diphosphate(3-)  (cytoplasm)
   Genes: HGNC_8754 or HGNC_8755

18. alkyl acylglycerol phosphocholine transferase
   1-alkyl-2-acyl-sn-glycerol + CDP-choline → 2-acyl-1-alkyl-sn-glycero-3-phosphocholine + CMP(2-) + H+  (cytoplasm)

19. phospholipase A2
   2-acyl-1-alkyl-sn-glycero-3-phosphocholine + H2O → fatty acid anion + 1-alkyl-sn-glycero-3-phosphocholine + H+  (cytoplasm)

20. alkyl glycerol phosphocholine acetyl transferase
   acetyl-CoA(4-) + 1-alkyl-sn-glycero-3-phosphocholine → coenzyme A(4-) + 2-acetyl-1-alkyl-sn-glycero-3-phosphocholine  (cytoplasm)

21. Platelet-activating factor acetylhydrolase
   H2O + 2-acetyl-1-alkyl-sn-glycero-3-phosphocholine → acetate + 1-alkyl-sn-glycero-3-phosphocholine + H+  (cytoplasm)
   Genes: (HGNC_8574 and HGNC_8575 and HGNC_8576) or (HGNC_8575 and HGNC_8576) or HGNC_8579

22. choline phosphotransferase
   CDP-choline + diglyceride → CMP(2-) + H+ + phosphatidylcholine  (cytoplasm)
   Genes: HGNC_17852 or HGNC_24289

23. choline phosphatase
   H2O + phosphatidylcholine → choline + H+ + phosphatidate(2-)  (cytoplasm)
   Genes: HGNC_9067 or HGNC_9068

24. phospholipase A2
   H2O + phosphatidylcholine → fatty acid anion + H+ + 1-lysophosphatidylcholine  (cytoplasm)
   Genes: HGNC_17934 or HGNC_18554 or HGNC_24791 or HGNC_30040 or HGNC_9031 or HGNC_9035 or HGNC_9036 or HGNC_9038 or HGNC_9039

25. lysophospholipase
   H2O + 1-lysophosphatidylcholine → fatty acid anion + choline alfoscerate + H+  (cytoplasm)
   Genes: HGNC_15449 or HGNC_2014 or HGNC_9035

26. Glycerophosphodiester phosphodiesterase (Glycerophosphocholine), EC 3.1.4.2, 3.1.4.46
   choline alfoscerate + H2O → choline + sn-glycerol 3-phosphate(2-) + H+  (cytoplasm)

27. glycerol-3-phosphate dehydrogenase (NAD), EC 1.1.1.8, 1.1.1.94
   sn-glycerol 3-phosphate(2-) + NAD(1-) ⇌ glycerone phosphate(2-) + H+ + NADH(2-)  (cytoplasm)
   Genes: HGNC_4455

28. Phosphatidylserine synthase homo sapiens
   phosphatidylethanolamine + L-serine ⇌ ethanolaminium(1+) + phosphatidyl-L-serine(1-)  (cytoplasm)
   Genes: HGNC_15463

29. Ethanolamine kinase, EC 2.7.1.82
   ATP(4-) + ethanolaminium(1+) → ADP(3-) + O-phosphonatoethanaminium(1-) + H+  (cytoplasm)
   Genes: HGNC_1937 or HGNC_24649 or HGNC_1937 or HGNC_25575 or HGNC_1938 or HGNC_1938

30. ethanolamine phosphate phosphatase, EC 3.1.3.75
   O-phosphonatoethanaminium(1-) + H2O → ethanolaminium(1+) + phosphate  (cytoplasm)
   Genes: HGNC_16815

31. phosphoethanolamine cytidyltransferase, EC 2.7.7.14
   CTP(4-) + O-phosphonatoethanaminium(1-) + H+ → CDP-ethanolamine(1-) + diphosphate(3-)  (cytoplasm)
   Genes: HGNC_8756

32. alkyl acylglycerol phosphoethanolamine transferase
   1-alkyl-2-acyl-sn-glycerol + CDP-ethanolamine(1-) → 1-alkyl-2-acyl-glycero-3-phosphoethanolamine zwitterion + CMP(2-) + H+  (cytoplasm)

33. alkyl acyl glycerophosphoethanolamine desaturase
   1-alkyl-2-acyl-glycero-3-phosphoethanolamine zwitterion + H+ + NADPH(4-) + dioxygen → 1-alkenyl 2-acylglycerol 3-phosphoethanolamine plasmalogen + 2 H2O + NADP(3-)  (cytoplasm)

34. alkyl glycerol phosphate reductase
   1-alkyl-sn-glycerol 3-phosphate + NADP(3-) → 1-alkylglycerone 3-phosphate(2-) + 3 H+ + NADPH(4-)  (cytoplasm)

35. alkyl glycerol phosphate acyltransferase
   fatty acyl-CoA + 1-alkylglycerone 3-phosphate(2-) + NADPH(4-) → 1-alkyl-2-acyl-sn-glycero-3-phosphate(2-) + coenzyme A(4-) + 3 H+ + NADP(3-)  (cytoplasm)

36. alkyl glycerol phosphate hydrolase
   1-alkyl-2-acyl-sn-glycero-3-phosphate(2-) + H2O → 1-alkyl-2-acyl-sn-glycerol + phosphate  (cytoplasm)

37. Glycerol:NADP+ oxidoreductase Glycerolipid metabolism EC:1.1.1.2 EC:1.1.1.72
   glycerol + NADP(3-) ⇌ D-glyceraldehyde + H+ + NADPH(4-)  (cytoplasm)
   Genes: HGNC_380 or HGNC_381

38. ethanolamine phosphotransferase, EC 2.7.8.1
   CDP-ethanolamine(1-) + diglyceride → CMP(2-) + H+ + phosphatidylethanolamine  (cytoplasm)
   Genes: HGNC_24289

39. Ethanolamine-phosphate phospho-lyase (deaminating) EC:4.2.3.2
   O-phosphonatoethanaminium(1-) + H2O → acetaldehyde + ammonium + phosphate  (cytoplasm)
   Genes: HGNC_14404

40. S-Adenosyl-L-methionine:ethanolamine-phosphate N-methyltransferase Glycerophospholipid metabolism EC:2.1.1.103
   S-adenosyl-L-methionine + O-phosphonatoethanaminium(1-) ⇌ N-methylethanolaminium phosphate(1-) + S-adenosyl-L-homocysteine + H+  (cytoplasm)

41. Diacylglycerol phosphate kinase (homo sapiens)
   ATP(4-) + diglyceride ⇌ ADP(3-) + H+ + phosphatidate(2-)  (nucleus)
   Genes: HGNC_2855 or HGNC_2857

42. ethanolamine-phosphate cytidylyltransferase, EC 2.7.7.14
   (2-aminoethyl)phosphonic acid + CTP(4-) + H+ → CMP-2-aminoethylphosphonate + diphosphate(3-)  (cytoplasm)
   Genes: HGNC_8756

43. glycerol kinase, EC 2.7.1.30
   ATP(4-) + glycerol → ADP(3-) + sn-glycerol 3-phosphate(2-) + H+  (mitochondrion)
   Genes: HGNC_4289 or HGNC_4291

44. Platelet-activating factor acetylhydrolase
   H2O + 2-acetyl-1-alkyl-sn-glycero-3-phosphocholine → acetate + 1-alkyl-sn-glycero-3-phosphocholine + H+  (extracellular space)
   Genes: HGNC_9040

45. choline phosphatase
   H2O + phosphatidylcholine → choline + H+ + phosphatidate(2-)  (Golgi apparatus)
   Genes: HGNC_9067

46. RE3301
   H2O + phosphatidyl-L-serine(1-) ⇌ H+ + phosphatidate(2-) + L-serine  (Golgi apparatus)
   Genes: HGNC_9067

47. phosphatidylethanolamine N-methyltransferase
   3 S-adenosyl-L-methionine + phosphatidylethanolamine → 3 S-adenosyl-L-homocysteine + 3 H+ + phosphatidylcholine  (endoplasmic reticulum)
   Genes: HGNC_8830

48. choline phosphatase
   H2O + phosphatidylcholine → choline + H+ + phosphatidate(2-)  (endoplasmic reticulum)
   Genes: HGNC_9067

49. RE3301
   H2O + phosphatidyl-L-serine(1-) ⇌ H+ + phosphatidate(2-) + L-serine  (endoplasmic reticulum)
   Genes: HGNC_9067

50. phospholipase A2
   H2O + phosphatidylcholine → fatty acid anion + H+ + 1-lysophosphatidylcholine  (extracellular space)
   Genes: HGNC_13414 or HGNC_18554 or HGNC_30040 or HGNC_9029 or HGNC_9030 or HGNC_9031 or HGNC_9033 or HGNC_9038

51. Phosphatidylserine decarboxylase
   H+ + phosphatidyl-L-serine(1-) → CO2 + phosphatidylethanolamine  (mitochondrion)
   Genes: HGNC_8999

52. phosphatidylethanolamine N-methyltransferase
   3 S-adenosyl-L-methionine + phosphatidylethanolamine → 3 S-adenosyl-L-homocysteine + 3 H+ + phosphatidylcholine  (mitochondrion)
   Genes: HGNC_8830

53. choline phosphatase
   H2O + phosphatidylcholine → choline + H+ + phosphatidate(2-)  (mitochondrion)
   Genes: HGNC_9067

54. phosphatidate cytidylyltransferase
   CTP(4-) + H+ + phosphatidate(2-) → CDP-diacylglycerol(2-) + diphosphate(3-)  (mitochondrion)
   Genes: HGNC_1800 or HGNC_1801

55. RE0066, EC 2.1.1.103, 2.1.1.16, 2.1.1.71
   phosphatidyl-N-methylethanolamine + S-adenosyl-L-methionine → phosphatidyl-N,N-dimethylethanolamine + S-adenosyl-L-homocysteine + H+  (cytoplasm)

56. RE3511, EC 2.1.1.16, 2.1.1.71
   phosphatidyl-N,N-dimethylethanolamine + S-adenosyl-L-methionine → S-adenosyl-L-homocysteine + H+ + phosphatidylcholine  (cytoplasm)

57. RE0066, EC 2.1.1.103, 2.1.1.16, 2.1.1.71
   phosphatidyl-N-methylethanolamine + S-adenosyl-L-methionine → phosphatidyl-N,N-dimethylethanolamine + S-adenosyl-L-homocysteine + H+  (mitochondrion)
   Genes: HGNC_8830

58. RE3511, EC 2.1.1.16, 2.1.1.71
   phosphatidyl-N,N-dimethylethanolamine + S-adenosyl-L-methionine → S-adenosyl-L-homocysteine + H+ + phosphatidylcholine  (mitochondrion)
   Genes: HGNC_8830

59. RE0066, EC 2.1.1.103, 2.1.1.16, 2.1.1.71
   phosphatidyl-N-methylethanolamine + S-adenosyl-L-methionine → phosphatidyl-N,N-dimethylethanolamine + S-adenosyl-L-homocysteine + H+  (endoplasmic reticulum)
   Genes: HGNC_8830

60. RE3511, EC 2.1.1.16, 2.1.1.71
   phosphatidyl-N,N-dimethylethanolamine + S-adenosyl-L-methionine → S-adenosyl-L-homocysteine + H+ + phosphatidylcholine  (endoplasmic reticulum)
   Genes: HGNC_8830

Genes: HGNC_108, HGNC_1769, HGNC_1800, HGNC_1801, HGNC_17852, HGNC_24289, HGNC_1912, HGNC_16815, HGNC_8754, HGNC_8755, HGNC_1937, HGNC_1938, HGNC_16148, HGNC_2849, HGNC_2850, HGNC_2851, HGNC_2852, HGNC_2853, HGNC_2854, HGNC_2855, HGNC_2856, HGNC_2857, HGNC_8756, HGNC_24649, HGNC_25575, HGNC_4455, HGNC_4289, HGNC_4291, HGNC_15449, HGNC_2014, HGNC_9035, HGNC_8574, HGNC_8575, HGNC_8576, HGNC_8579, HGNC_9040, HGNC_9067, HGNC_9068, HGNC_8830, HGNC_26965, HGNC_30029, HGNC_23785, HGNC_8994, HGNC_8996, HGNC_8995, HGNC_30031, HGNC_8983, HGNC_8984, HGNC_17934, HGNC_18554, HGNC_24791, HGNC_30040, HGNC_9031, HGNC_9036, HGNC_9038, HGNC_9039, HGNC_13414, HGNC_9029, HGNC_9030, HGNC_9033, HGNC_8999, HGNC_9587, HGNC_15463, HGNC_14404, HGNC_380, HGNC_381